One subsystem of MEint6647_SEED_model (celawson87/reverseEcology), a genome-scale metabolic model of an organism or community that the file does not name: 3 reactions and 1 gene.
The model file names no subsystems; reactions are grouped by the subsystem or pathway that their identifiers have in BiGG, VMH, KEGG or MetaCyc, so a group may be only a fragment of its pathway.

1. Geranylgeranyl-diphosphate:geranylgeranyl-diphosphate, EC 2.5.1.32
   2 Geranylgeranyl diphosphate → PPi + Prephytoene diphosphate  (cytosol_0)
   Genes: MEint6647_CDS_1336

2. prephytoene diphosphate:geranylgeranyl-diphosphate, EC 2.5.1.32
   Prephytoene diphosphate → Phytoene + PPi  (cytosol_0)
   Genes: MEint6647_CDS_1336

3. prephytoene diphosphate:geranylgeranyl-diphosphate, EC 2.5.1.32
   Prephytoene diphosphate → 15-cis-Phytoene + PPi  (cytosol_0)
   Genes: MEint6647_CDS_1336

Subsystem: Carotenoid biosynthesis